SRR9222194.asm1 (Gibbons-Lab/2021_microbiome_course_data): Nucleotide Metabolism
Organism: an organism or community that the file does not name
31 reactions and 12 genes.
The model file names no subsystems; reactions are grouped by the subsystem or pathway that their identifiers have in BiGG, VMH, KEGG or MetaCyc, so a group may be only a fragment of its pathway.

1. Adenylate kinase (Inorganic triphosphate) (ADK2), EC 2.7.4.3
   AMP + Inorganic triphosphate <=> ADP + Diphosphate  (cytosol)
   Genes: k141_456_106

2. Adenylate kinase (Inorganic triphosphate) (ADK2_1)
   AMP + Inorganic triphosphate <=> ADP + Diphosphate  (cytosol)
   Genes: k141_456_106

3. NCAIR synthetase and NCAIR mutase (AIRC4)
   5-amino-1-(5-phospho-D-ribosyl)imidazole + ATP + Bicarbonate => 5-amino-1-(5-phospho-D-ribosyl)imidazole-4-carboxylate + ADP + H+ + Phosphate  (cytosol)
   Genes: k141_822_93

4. ATP pyridoxal 5'-phosphotransferase (ATPX5P)
   ATP + Pyridoxamine => ADP + Pyridoxamine 5'-phosphate + H+  (cytosol)
   Genes: k141_403_185

5. DTTP cytidine 5'-phosphotransferase (CDDTPP)
   Cytidine + DTTP <=> CMP + DTDP + H+  (cytosol)
   Genes: k141_650_24

6. CMP deaminase (CMPDAi), EC 3.5.4.12
   CMP + H2O + H+ => Ammonium + UMP  (cytosol)
   Genes: k141_392_39

7. CTP synthase  NH3 (CTPS1), EC 6.3.4.2
   ATP + Ammonium + UTP => ADP + CTP + 2 H+ + Phosphate  (cytosol)
   Genes: k141_747_154

8. Cytidine kinase (ATP) (CYTDK1_1)
   ATP + Cytidine => ADP + CMP + H+  (cytosol)
   Genes: k141_650_24

9. Cytidine kinase (GTP) (CYTDK2_1)
   Cytidine + GTP => CMP + GDP + H+  (cytosol)
   Genes: k141_650_24

10. Cytidylate kinase (dCMP,dGTP) (CYTK11_1)
   Cytidine + DGTP <=> CMP + DGDP + H+  (cytosol)
   Genes: k141_650_24

11. DATP cytidine 5'-phosphotransferase (DACTPP)
   Cytidine + DATP => CMP + DADP + H+  (cytosol)
   Genes: k141_650_24

12. DATP uridine 5'-phosphotransferase (DAUPP)
   DATP + Uridine => DADP + UMP + H+  (cytosol)
   Genes: k141_650_24

13. DCTP cytidine 5'-phosphotransferase (DCPP)
   Cytidine + DCTP => CMP + DCDP + H+  (cytosol)
   Genes: k141_650_24

14. DGTP uridine 5'-phosphotransferase (DGUPP)
   DGTP + Uridine => DGDP + UMP + H+  (cytosol)
   Genes: k141_650_24

15. Dihydoorotic acid dehydrogenase NAD (DHORD6)
   (S)-Dihydroorotate + Nicotinamide adenine dinucleotide => H+ + Nicotinamide adenine dinucleotide - reduced + Orotate  (cytosol)
   Genes: k141_403_232

16. Deoxyribokinase (DRBK_1)
   ATP + Deoxyribose => 2-Deoxy-D-ribose 5-phosphate + ADP + H+  (cytosol)
   Genes: k141_434_57

17. DTTP uridine 5'-phosphotransferase (DTUPP)
   DTTP + Uridine => DTDP + UMP + H+  (cytosol)
   Genes: k141_650_24

18. DUTP cytidine 5'-phosphotransferase (DUCYTP)
   Cytidine + DUTP => CMP + DUDP + H+  (cytosol)
   Genes: k141_650_24

19. DUTP uridine 5'-phosphotransferase (DUUPP)
   DUTP + Uridine => DUDP + UMP + H+  (cytosol)
   Genes: k141_650_24

20. Glutamyl-tRNA synthetase (GLUTRS_3)
   ATP + L-Glutamate + TRNA (Glu) => AMP + L-Glutamyl-tRNA(Glu) + Diphosphate  (cytosol)
   Genes: k141_681_223

21. 5-Methylcytosine aminohydrolase (MCSNAH), EC 3.5.4.1
   5-Methylcytosine + H2O + H+ => Ammonium + Thymine  (cytosol)
   Genes: k141_711_6

22. Thymidine kinase (ATP:thymidine) (TMDK1_1)
   ATP + Thymidine => ADP + DTMP + H+  (cytosol)
   Genes: k141_650_90

23. UTP cytidine 5'-phosphotransferase (UCPP)
   Cytidine + UTP => CMP + UDP + H+  (cytosol)
   Genes: k141_650_24

24. DCTP uridine 5'-phosphotransferase (UDCTPP)
   DCTP + Uridine => DCDP + UMP + H+  (cytosol)
   Genes: k141_650_24

25. UTP uridine 5'-phosphotransferase (UDUPP)
   Uridine + UTP => UDP + UMP + H+  (cytosol)
   Genes: k141_650_24

26. Uridine kinase (ATP:Uridine) (URIK1_1)
   ATP + Uridine => ADP + UMP + H+  (cytosol)
   Genes: k141_650_24

27. Uridine kinase (GTP:Uridine) (URIK2_1)
   GTP + Uridine => GDP + UMP + H+  (cytosol)
   Genes: k141_650_24

28. Uridine kinase (ITP:Uridine) (URIK3_1)
   ITP + Uridine => IDP + UMP + H+  (cytosol)
   Genes: k141_650_24

29. ITP cytidine 5'-phosphotransferase (UUPP)
   Cytidine + ITP => CMP + IDP + H+  (cytosol)
   Genes: k141_375_81

30. Deoxyuridine kinase (ATP:Deoxyuridine) (DURIK1_1)
   ATP + Deoxyuridine => ADP + DUMP + H+  (cytosol)
   Genes: k141_650_90

31. 5'-nucleotidase (dUMP) (NTD1_1)
   DUMP + H2O => Deoxyuridine + Phosphate  (cytosol)
   Genes: k141_650_90

Genes: k141_456_106, k141_822_93, k141_403_185, k141_650_24, k141_392_39, k141_747_154, k141_403_232, k141_434_57, k141_650_90, k141_681_223, k141_711_6, k141_375_81